# Glyoxylate and dicarboxylate metabolism - Leptotrichia sp. oral taxon 212
KEGG pathway leo00630
Organism: Leptotrichia sp. oral taxon 212 (Prokaryotes > Bacteria > Fusobacteriota > Leptotrichia)
Derived from the reference map by orthology, which does not show that the pathway is active here.
Only part of this genome's gene assignments is listed here.
Class: Metabolism > Carbohydrate metabolism

## Reactions
2-Phosphoglycolate => Glycolate. 2-Phosphoglycolate + H2O <=> Glycolate + Orthophosphate (R01334, EC 3.1.3.18). Catalysed by phosphoglycolate phosphatase: AMK43_04540.
Glycine => L-Serine. 5,10-Methylenetetrahydrofolate + Glycine + H2O <=> Tetrahydrofolate + L-Serine (R00945, EC 2.1.2.1). Catalysed by glycine hydroxymethyltransferase: glyA (AMK43_07740).
Glycine => Ammonia. Glycine + Tetrahydrofolate + NAD+ <=> 5,10-Methylenetetrahydrofolate + Ammonia + CO2 + NADH + H+ (R01221, EC 1.4.1.27). Catalysed by dihydrolipoyl dehydrogenase: AMK43_02735.
Acetyl-CoA + Oxaloacetate <=> Citrate. Citrate + CoA <=> Acetyl-CoA + H2O + Oxaloacetate (R00351, EC 2.3.3.1). Catalysed by citrate synthase: AMK43_07715.
Citrate <=> cis-Aconitate. Citrate <=> cis-Aconitate + H2O (R01325, EC 4.2.1.3). Catalysed by aconitate hydratase: AMK43_07725.
cis-Aconitate <=> Isocitrate. Isocitrate <=> cis-Aconitate + H2O (R01900, EC 4.2.1.3). Catalysed by aconitate hydratase: AMK43_07725.
L-Glutamate => L-Glutamine. ATP + L-Glutamate + Ammonia <=> ADP + Orthophosphate + L-Glutamine (R00253, EC 6.3.1.2). Catalysed by glutamine synthetase: AMK43_06835.
